Path2Models BMID000000142667: Penicillin and cephalosporin biosynthesis
Organism: Belliella baltica (strain DSM 15883 / CIP 108006 / LMG 21964 / BA134)
1 reaction and 2 genes.
The model assigns no subsystems; reactions are grouped by the KEGG pathway of their KEGG reaction, so a group may be only a fragment of its pathway. Arrows are two-way because the pipeline did not curate directions.

- H2O + penicillin <-> 6-aminopenicillanic acid zwitterion + fatty acid anion in the intracellular. Penicillin amidohydrolase (EC 3.5.1.11), encoded by Belba_2358 or Belba_2691.

Genes: Belba_2358, Belba_2691